One subsystem of AGORA2 Acinetobacter baumannii Naval 72, a genome-scale metabolic model of Acinetobacter baumannii Naval 72, version 2.01: 14 reactions and 8 genes.

1. 1-deoxy-D-xylulose 5-phosphate synthase, EC 4.1.3.37
   Glyceraldehyde 3-phosphate + H+ + Pyruvate → CO2 + 1-deoxy-D-xylulose 5-phosphate  (cytosol)
   Genes: 903908.3.1464.peg

2. 1-deoxy-D-xylulose reductoisomerase, reversible, EC 1.1.1.267
   1-deoxy-D-xylulose 5-phosphate + H+ + NADPH ⇌ 2-C-methyl-D-erythritol 4-phosphate + NADP+  (cytosol)
   Genes: ACINNAV72_RS06765

3. 2-C-methyl-D-erythritol 4-phosphate cytidylyltransferase, EC 2.7.7.60
   2-C-methyl-D-erythritol 4-phosphate + CTP + H+ → 4-(cytidine 5-diphospho)-2-C-methyl-D-erythritol + Diphosphate  (cytosol)
   Genes: ACINNAV72_RS06355

4. 4-(cytidine 5-diphospho)-2-C-methyl-D-erythritol kinase, EC 2.7.1.148
   4-(cytidine 5-diphospho)-2-C-methyl-D-erythritol + ATP → 2-phospho-4-(cytidine 5-diphospho)-2-C-methyl-D-erythritol + ADP + H+  (cytosol)
   Genes: ACINNAV72_RS0104155

5. 2-C-methyl-D-erythritol 2,4-cyclodiphosphate synthase, EC 4.6.1.12
   2-phospho-4-(cytidine 5-diphospho)-2-C-methyl-D-erythritol → 2-C-methyl-D-erythritol 2,4-cyclodiphosphate + CMP  (cytosol)
   Genes: ACINNAV72_RS06820

6. 2C-methyl-D-erythritol 2,4 cyclodiphosphate dehydratase, EC 1.17.7.1
   2-C-methyl-D-erythritol 2,4-cyclodiphosphate + NADH → 1-hydroxy-2-methyl-2-(E)-butenyl 4-diphosphate + H2O + NAD+  (cytosol)
   Genes: ACINNAV72_RS13905

7. 1-hydroxy-2-methyl-2-(E)-butenyl 4-diphosphate reductase (dmpp), EC 1.17.1.2
   1-hydroxy-2-methyl-2-(E)-butenyl 4-diphosphate + H+ + NADH → Dimethylallyl diphosphate + H2O + NAD+  (cytosol)
   Genes: ACINNAV72_RS11350

8. 4-hydroxy-3-methylbut-2-enyl diphosphate reductase (NADP), reversible, EC 1.17.1.2
   1-hydroxy-2-methyl-2-(E)-butenyl 4-diphosphate + H+ + NADPH ⇌ Dimethylallyl diphosphate + H2O + NADP+  (cytosol)
   Genes: ACINNAV72_RS11350

9. 1-hydroxy-2-methyl-2-(E)-butenyl 4-diphosphate reductase (ipdp), EC 1.17.1.2
   1-hydroxy-2-methyl-2-(E)-butenyl 4-diphosphate + H+ + NADH → H2O + Isopentenyl diphosphate + NAD+  (cytosol)
   Genes: ACINNAV72_RS11350

10. all-trans-Heptaprenyltransferase, EC 2.5.1.90
   all-trans-Heptaprenyl diphosphate + Isopentenyl diphosphate → all-trans-Octaprenyl diphosphate + Diphosphate  (cytosol)

11. trans-hexaprenyltranstransferase, EC 2.5.1.30
   all-trans-Hexaprenyl diphosphate + Isopentenyl diphosphate → all-trans-Heptaprenyl diphosphate + Diphosphate  (cytosol)

12. Hexaprenyl-pyrophosphate-synthase, EC 2.5.1.83
   Farnesyl diphosphate + 3 Isopentenyl diphosphate → all-trans-Hexaprenyl diphosphate + 3 Diphosphate  (cytosol)

13. isopentenyl-diphosphateNAD(P)+ oxidoreductase, EC 1.17.1.2
   1-hydroxy-2-methyl-2-(E)-butenyl 4-diphosphate + H+ + NADPH → H2O + Isopentenyl diphosphate + NADP+  (cytosol)
   Genes: ACINNAV72_RS11350

14. solanesyl-diphosphate:4-hydroxybenzoate nonaprenyltransferase
   4-hydroxybenzoate + all-trans-Nonaprenyl diphosphate; solanesyl diphosphate ⇌ Nonaprenyl-4-hydroxybenzoate + Diphosphate  (cytosol)
   Genes: ACINNAV72_RS08910

Subsystem: Terpenoid backbone biosynthesis